Lipopolysaccharide biosynthesis in an organism or community that the file does not name
Subsystem of Peptostreptococcaceae_MAG_01_testmultiplegenomes (TheMEMOLab/SalmonMicrobialGenomeAtlas_SMGA), a genome-scale metabolic model of an organism or community that the file does not name. It holds 16 reactions.
The model file names no subsystems; reactions are grouped by the subsystem or pathway that their identifiers have in BiGG, VMH, KEGG or MetaCyc, so a group may be only a fragment of its pathway.

- CTP + 3-Deoxy-D-manno-2-octulosonate => H+ + Diphosphate + CMP-3-deoxy-D-manno-octulosonate in the cytosol. CTP 3 deoxy D manno octulosonate cytidylyltransferase (EC 2.7.7.38), encoded by unknown gene.
- CMP-3-deoxy-D-manno-octulosonate + 2,3,2'3'-Tetrakis(beta-hydroxymyristoyl)-D-glucosaminyl-1,6-beta-D-glucosamine 1,4'-bisphosphate => H+ + CMP + KDO-lipid IV(A) in the cytosol. CMP 3 deoxy D manno oct 2 ulosonate lipid IVA 3 deoxy D manno oct 2 ulosonate transferase (EC 2.4.99.12), encoded by unknown gene.
- CMP-3-deoxy-D-manno-octulosonate + KDO-lipid IV(A) => H+ + CMP + KDO(2)-lipid IV(A) in the cytosol. CMP 3 deoxy D manno oct 2 ulosonate KDO lipid IVA 3 deoxy D manno oct 2 ulosonate transferase (EC 2.4.99.13), encoded by unknown gene.
- KDO(2)-lipid IV(A) + Dodecanoyl-ACP (n-C12:0ACP) => ACP + KDO(2)-lipid IV(A) with laurate in the cytosol. R05146 (EC 2.3.1.-, 2.3.1.241), encoded by unknown gene.
- Myristoyl-ACP (n-C14:0ACP) + KDO(2)-lipid IV(A) with laurate => ACP + KDO(2)-lipid (A) in the cytosol. R05075 (EC 2.3.1.-), encoded by unknown gene.
- Sedoheptulose 7-phosphate => D-Glycero-D-manno-heptose 7-phosphate in the cytosol. D glycero beta D manno heptose 7 phosphate aldose ketose isomerase (EC 5.3.1.28), encoded by unknown gene.
- ATP + D-Glycero-D-manno-heptose 7-phosphate => H+ + ADP + D-Glycero-D-manno-heptose 1,7-bisphosphate in the cytosol. ATP D glycero beta D manno heptose 7 phosphate 1 phosphotransferase (EC 2.7.1.167), encoded by unknown gene.
- H2O + D-Glycero-D-manno-heptose 1,7-bisphosphate => Phosphate + D-Glycero-D-manno-heptose 1-phosphate in the cytosol. D glycero beta D manno heptose 1 7 bisphosphate 7 phosphohydrolase (EC 3.1.3.82), encoded by unknown gene.
- ATP + D-Glycero-D-manno-heptose 1-phosphate => Diphosphate + ADP-D-glycero-D-manno-heptose in the cytosol. ATP D glycero beta D manno heptose 1 phosphate adenylyltransferase (EC 2.7.7.70), encoded by unknown gene.
- ADP-D-glycero-D-manno-heptose => ADP-L-glycero-D-manno-heptose in the cytosol. ADP D glycero D manno heptose 6 epimerase (EC 5.1.3.20), encoded by unknown gene.
- H+ + UDP-N-acetyl-D-glucosamine + (R)-3-Hydroxytetradecanoyl-[acyl-carrier protein] => UDP-3-O-(3-hydroxytetradecanoyl)-N-acetylglucosamine + ACP in the cytosol. 3 Hydroxytetradecanoly acyl carrier protein UDP N acetyl glucosamine 3 O 3 hydroxytetradecanoyltransferase (EC 2.3.1.129), encoded by unknown gene.
- H2O + UDP-3-O-(3-hydroxytetradecanoyl)-N-acetylglucosamine => Acetate + UDP-3-O-(3-hydroxytetradecanoyl)-D-glucosamine in the cytosol. UDP 3 O 3R 3 hydroxymyristoyl N acetylglucosamine amidohydrolase (EC 3.5.1.108), encoded by unknown gene.
- UDP-3-O-(3-hydroxytetradecanoyl)-D-glucosamine + (R)-3-Hydroxytetradecanoyl-[acyl-carrier protein] => UDP-2,3-bis(3-hydroxytetradecanoyl)glucosamine + ACP in the cytosol. 3R 3 hydroxymyristoyl acyl carrier protein UDP 3 O 3R 3 hydroxymyristoyl alpha D glucosamine N acetyltransferase (EC 2.3.1.191), encoded by unknown gene.
- H2O + UDP-2,3-bis(3-hydroxytetradecanoyl)glucosamine => 2 H+ + UMP + 2,3-Bis(3-hydroxytetradecanoyl)-beta-D-glucosaminyl 1-phosphate in the cytosol. UDP 2 3 bis3R 3 hydroxymyristoyl alpha D glucosamine 2 3 bis3R 3 hydroxymyristoyl beta D glucosaminyl 1 phosphate phosphohydrolase (EC 3.6.1.54), encoded by unknown gene.
- UDP-2,3-bis(3-hydroxytetradecanoyl)glucosamine + 2,3-Bis(3-hydroxytetradecanoyl)-beta-D-glucosaminyl 1-phosphate => UDP + Lipid A Disaccharide in the cytosol. UDP 2 3 bis3 hydroxytetradecanoylglucosamine 2 3 bis 3 hydroxytetradecanoyl alpha D glucosaminyl 1 phosphate 2 3 bis3 hydroxytetradecanoyl glucosaminyltransferase (EC 2.4.1.182), encoded by unknown gene.
- ATP + Lipid A Disaccharide => H+ + ADP + 2,3,2'3'-Tetrakis(beta-hydroxymyristoyl)-D-glucosaminyl-1,6-beta-D-glucosamine 1,4'-bisphosphate in the cytosol. ATP 2 3 2 3 tetrakis3 hydroxytetradecanoyl D glucosaminyl beta D 1 6 glucosaminyl alpha phosphate 4 O phosphotransferase (EC 2.7.1.130), encoded by unknown gene.